Reactions with no subsystem in Clostridium symbiosum WAL-14163
Subsystem of AGORA 1.03 Clostridium symbiosum WAL-14163, a genome-scale metabolic model of Clostridium symbiosum WAL-14163. It holds 7 reactions and 8 genes.

reaction | equation | compartment | EC | gene rule | PMID
ATPS4: ATP synthase (four protons for one ATP) | ADP [cytosol] + 4 H+ [extracellular space] + phosphate [cytosol] => ATP [cytosol] + H2O [cytosol] + 3 H+ [cytosol] | several | - | 742740.3.peg.4738 and 742740.3.peg.805 and 742740.3.peg.806 and 742740.3.peg.807 and 742740.3.peg.808 and 742740.3.peg.810 and 742740.3.peg.811 and 742740.3.peg.812 | -
ESHCYS2_FPe: Extracellular electron shuttle, riboflavin to cysteine, F. prausnitzii specific | 2 L-cysteine + Riboflavin <=> L-cystine + Reduced riboflavin | extracellular space | - | - | -
ESHGLU2_FPe: Extracellular electron shuttle, riboflavin to glutathione, F. prausnitzii specific | 2 Reduced glutathione + Riboflavin <=> Oxidized glutathione + Reduced riboflavin | extracellular space | - | - | -
ESHCYS_FPe: Extracellular electron shuttle, cysteine to oxygen, F. prausnitzii specific | 4 L-cysteine + O2 => 2 L-cystine + 2 H2O | extracellular space | - | - | -
ESHGLU_FPe: Extracellular electron shuttle, glutathione to oxygen, F. prausnitzii specific | 4 Reduced glutathione + O2 => 2 Oxidized glutathione + 2 H2O | extracellular space | - | - | -
HYD4: hydrogen:ferredoxin oxidoreductase | Reduced ferredoxin => Oxidized ferredoxin + Hydrogen | cytosol | - | - | -
biomass531 | 0.0078094 acyl carrier protein + 0.092476 Peptidoglycan polymer (n subunits) + 0.50006 L-alanine + 0.0078094 S-Adenosyl-L-methionine + 0.28827 L-argininium(1+) + 0.23468 L-asparagine + 0.23468 L-aspartate(1-) + 40.1701 ATP + 0.0078094 calcium(2+) + 0.0078094 Chloride + 0.0078094 CoA + 0.0078094 Co2+ + 0.12988 CTP + 0.0078094 Cu2+ + 0.08898 L-cysteine + 1.0746 dCTP + 1.0746 dGTP + DNA replication + 0.0078094 FAD + 0.0078094 Fe2+ + 0.0078094 Fe3+ + 0.25601 L-glutamine + 0.25601 L-glutamate(1-) + 0.5958 Glycine + 0.2091 GTP + 34.7965 H2O + 0.092623 L-histidine + 0.28255 L-isoleucine + 0.0078094 potassium + 0.43866 L-leucine + 0.33355 L-lysinium(1+) + 0.14934 L-methionine + 0.0078094 magnesium + 0.0078094 Mn2+ + 0.0078094 NAD+ + 0.0078094 NADP+ + 0.18056 L-phenylalanine + 0.21543 L-proline + Protein biosynthesis + 0.0078094 Pyridoxal 5-phosphate + 0.0078094 Riboflavin + RNA transcription + 0.2097 L-serine + 0.0078094 sulfate + 0.24665 L-threonine + 0.055157 L-tryptophan + 0.13425 L-tyrosine + 0.092476 Undecaprenyl diphosphate + 0.14027 UTP + 0.4116 L-valine + 0.0078094 Zinc => 0.092476 Peptidoglycan polymer (n-1 subunits) + 40 ADP + 0.0078094 apoprotein + Produced biomass + 1.0519 dATP + 1.0519 dTTP + 40 H+ + 39.9922 phosphate + 0.60401 Diphosphate | cytosol | - | - | -

Genes: 742740.3.peg.4738, 742740.3.peg.805, 742740.3.peg.806, 742740.3.peg.807, 742740.3.peg.808, 742740.3.peg.810, 742740.3.peg.811, 742740.3.peg.812